Results_151012_glucose_0.25_iMM904_NADcorrected_1127_FTHFLm_YPD (tlawrence3/Tasmanian-Devil): Transport
Organism: Saccharomyces cerevisiae S288C
16 reactions and 15 genes.
The model file names no subsystems; reactions are grouped by the subsystem or pathway that their identifiers have in BiGG, VMH, KEGG or MetaCyc, so a group may be only a fragment of its pathway.

- L_Aspartate [extracellular space] + H [extracellular space] ⇌ L_Aspartate [cytosol] + H [cytosol]. L aspartate reversible transport via proton symport, encoded by AGP3 or GAP1 or DIP5.
- Cytosine [extracellular space] + H [extracellular space] → Cytosine [cytosol] + H [cytosol]. Cytosine transport in via proton symport, encoded by FCY2 or FCY21 or FCY22 or TPN1.
- Fumarate [extracellular space] + H [extracellular space] ⇌ Fumarate [cytosol] + H [cytosol]. Fumarate reversible transport via symport, no gene assigned.
- L_Glutamate [extracellular space] + H [extracellular space] ⇌ L_Glutamate [cytosol] + H [cytosol]. L glutamate transport via proton symport  reversible, encoded by AGP3 or STL1 or GAP1 or AGP1 or DIP5.
- H [extracellular space] + L_Histidine [extracellular space] ⇌ H [cytosol] + L_Histidine [cytosol]. L histidine reversible transport via proton symport, encoded by HIP1 or GAP1 or AGP1 or TAT1.
- Indole 3 acetaldehyde [cytosol] ⇌ Indole 3 acetaldehyde [extracellular space]. Indoleacetaldehyde transport  extracellular, no gene assigned.
- H [extracellular space] + L_Isoleucine [extracellular space] ⇌ H [cytosol] + L_Isoleucine [cytosol]. L isoleucine reversible transport via proton symport, encoded by TAT1 or GAP1 or AGP1 or BAP2 or BAP3.
- H [extracellular space] + L_Leucine [extracellular space] ⇌ H [cytosol] + L_Leucine [cytosol]. L leucine reversible transport via proton symport, encoded by TAT1 or GAP1 or AGP1 or BAP2 or BAP3 or GNP1.
- H [extracellular space] + L_Malate [extracellular space] ⇌ H [cytosol] + L_Malate [cytosol]. L malate reversible transport via proton symport, no gene assigned.
- H [extracellular space] + L_Phenylalanine [extracellular space] ⇌ H [cytosol] + L_Phenylalanine [cytosol]. L phenylalanine reversible transport via proton symport, encoded by GAP1 or AGP1 or TAT2 or BAP2 or BAP3.
- H [extracellular space] + Riboflavin [extracellular space] → H [cytosol] + Riboflavin [cytosol]. Riboflavin transport in via proton symport, no gene assigned.
- H [extracellular space] + L_Serine [extracellular space] ⇌ H [cytosol] + L_Serine [cytosol]. L serine reversible transport via proton symport, encoded by AGP3 or AGP1 or GNP1 or GAP1 or DIP5.
- H [extracellular space] + L_Threonine [extracellular space] ⇌ H [cytosol] + L_Threonine [cytosol]. L threonine reversible transport via proton symport, encoded by GAP1 or TAT1 or AGP1 or GNP1.
- H [extracellular space] + L_Tryptophan [extracellular space] ⇌ H [cytosol] + L_Tryptophan [cytosol]. L tryptophan reversible transport via proton symport, encoded by TAT1 or GAP1 or TAT2 or BAP2 or BAP3.
- H [extracellular space] + L_Tyrosine [extracellular space] ⇌ H [cytosol] + L_Tyrosine [cytosol]. L tyrosine reversible transport via proton symport, encoded by TAT1 or GAP1 or AGP1 or BAP2 or TAT2 or BAP3 or AGP1.
- H [extracellular space] + L_Valine [extracellular space] ⇌ H [cytosol] + L_Valine [cytosol]. L valine reversible transport via proton symport, encoded by GAP1 or AGP1 or BAP3 or TAT1 or BAP2.

Genes: AGP3, GAP1, DIP5, FCY2, FCY21, FCY22, TPN1, STL1, AGP1, HIP1, TAT1, BAP2, BAP3, GNP1, TAT2